Mevalonate Branch of Isoprenoid Biosynthesis in Mycobacterium tuberculosis H37Rv
Subsystem of Mycobacterium tuberculosis H37Rv SEED model (ModelSEED/ProjectNotebooks), a genome-scale metabolic model of Mycobacterium tuberculosis H37Rv. It holds 10 reactions and 10 genes.

1. 1-Deoxy-D-xylulose-5-phosphate pyruvate-lyase (carboxylating), EC 2.2.1.7
   Pyruvate + H+ + Glyceraldehyde3-phosphate -> CO2 + 1-deoxy-D-xylulose5-phosphate  (cytosol)
   Genes: (peg.2684) or (peg.3382)

2. 1-Deoxy-D-xylulose-5-phosphate isomeroreductase, EC 1.1.1.267
   NADP + 2-C-methyl-D-erythritol4-phosphate <-> NADPH + H+ + 1-deoxy-D-xylulose5-phosphate  (cytosol)
   Genes: peg.2872

3. isopentenyl-diphosphate:NAD(P)+ oxidoreductase, EC 1.17.1.2
   NADPH + H+ + 1-Hydroxy-2-methyl-2-butenyl 4-diphosphate -> H2O + NADP + Isopentenyldiphosphate  (cytosol)
   Genes: (peg.1112) or (peg.3385)

4. Isopentenyl-diphosphate delta3-delta2-isomerase, EC 5.3.3.2
   Isopentenyldiphosphate <-> DMAPP  (cytosol)
   Genes: peg.1747

5. di-trans,poly-cis-Decaprenyl-diphosphate:isopentenyl-diphosphate, EC 2.5.1.31
   7 Isopentenyldiphosphate + trans,trans,cis-Geranylgeranyl diphosphate -> 7 PPi + Bactoprenyl diphosphate  (cytosol)
   Genes: peg.1088

6. Farnesyl diphosphate:Isopentenyl diphosphate farnesyl transferase, EC 2.5.1.-
   Isopentenyldiphosphate + Farnesyldiphosphate -> PPi + trans,trans,cis-Geranylgeranyl diphosphate  (cytosol)
   Genes: peg.1088

7. dimethyallyl diphosphate:NADP+ oxidoreductase, EC 1.17.1.2
   NADPH + H+ + 1-Hydroxy-2-methyl-2-butenyl 4-diphosphate -> H2O + NADP + DMAPP  (cytosol)
   Genes: (peg.1112) or (peg.3385)

8. CTP: 2-C-Methyl-D-erythritol 4-phosphate cytidylyltransferase, EC 2.7.7.60
   CTP + 2-C-methyl-D-erythritol4-phosphate <-> PPi + 4--cytidine5-diphospho-2-C-methyl-D-erythritol  (cytosol)
   Genes: peg.3585

9. ATP: 4-(Cytidine 5'-diphospho)-2-C-methyl-D-erythritol, EC 2.7.1.148
   ATP + 4--cytidine5-diphospho-2-C-methyl-D-erythritol <-> ADP + 2-phospho-4--cytidine5-diphospho-2-C-methyl-D-erythritol  (cytosol)
   Genes: peg.1013

10. 2-Phospho-4-(cytidine 5'-diphospho)-2-C-methyl-D-erythritol, EC 4.6.1.12
   2-phospho-4--cytidine5-diphospho-2-C-methyl-D-erythritol <-> CMP + 2-C-methyl-D-erythritol2-4-cyclodiphosphate  (cytosol)
   Genes: peg.3584